SGB_021 (petemeng/metagenomics-best-practices): PWY-8148
Organism: an organism or community that the file does not name
6 reactions and 1 gene.

reaction | equation | compartment | EC | gene rule | PMID
ATP:NAD+ 2'-phosphotransferase | ATP + NAD → H+ + ADP + NADP | cytosol | 2.7.1.23 | SGB_021__k141_7637_6 | -
NAD kinase (GTP) | NAD + GTP → H+ + NADP + GDP | cytosol | 2.7.1.23 | SGB_021__k141_7637_6 | -
NAD kinase (dATP) | NAD + dATP → H+ + NADP + dADP | cytosol | 2.7.1.23 | SGB_021__k141_7637_6 | -
NAD kinase (dGTP) | NAD + dGTP → H+ + NADP + dGDP | cytosol | 2.7.1.23 | SGB_021__k141_7637_6 | -
NAD kinase (dCTP) | NAD + dCTP → H+ + NADP + dCDP | cytosol | 2.7.1.23 | SGB_021__k141_7637_6 | -
NAD kinase (dTTP) | NAD + TTP → H+ + NADP + dTDP | cytosol | 2.7.1.23 | SGB_021__k141_7637_6 | -